A KEGG organism pathway
Organism: Staphylococcus aureus subsp. aureus TW20 (MRSA) (Prokaryotes > Bacteria > Bacilli > Staphylococcus)
Projected from a reference pathway through KEGG orthologs, so not all of it need apply to this organism.

Reactions
- Lactoyl-CoA => (S)-Lactate. Lactoyl-CoA + Acetate <=> (S)-Lactate + Acetyl-CoA (R05508, EC 2.8.3.1). Catalysed by propionate CoA-transferase: fadX (SATW20_02360).
- 3-Vinylcatechol => 2-Hydroxy-6-oxoocta-2,4,7-trienoate. 3-Vinylcatechol + Oxygen <=> 2-Hydroxy-6-oxoocta-2,4,7-trienoate (R05404, EC 1.13.11.2). Catalysed by catechol 2,3-dioxygenase: SATW20_11880, SATW20_26430.

The pathway described above: Styrene degradation - Staphylococcus aureus subsp. aureus TW20 (MRSA)
KEGG pathway suw00643
Class: Metabolism > Xenobiotics biodegradation and metabolism
